Terpenoid backbone biosynthesis - Pseudoalteromonas sp. MM1
KEGG pathway psmm00900
Organism: Pseudoalteromonas sp. MM1 (Prokaryotes > Bacteria > other Gammaproteobacteria > Pseudoalteromonas)
Derived from the reference map by orthology, which does not show that the pathway is active here.
Class: Metabolism > Metabolism of terpenoids and polyketides

Terpenoids, also known as isoprenoids, are a large class of natural products consisting of isoprene (C5) units. There are two biosynthetic pathways, the mevalonate pathway and the non-mevalonate pathway or the MEP/DOXP pathway, for the terpenoid building blocks: isopentenyl diphosphate (IPP) and dimethylallyl diphosphate (DMAPP). The action of prenyltransferases then generates higher-order building blocks: geranyl diphosphate (GPP), farsenyl diphosphate (FPP), and geranylgeranyl diphosphate (GGPP), which are the precursors of monoterpenoids (C10), sesquiterpenoids (C15), and diterpenoids (C20), respectively. Condensation of these building blocks gives rise to the precursors of sterols (C30) and carotenoids (C40). The MEP/DOXP pathway is absent in higher animals and fungi, but in green plants the MEP/DOXP and mevalonate pathways co-exist in separate cellular compartments. The MEP/DOXP pathway, operating in the plastids, is responsible for the formation of essential oil monoterpenes and linalyl acetate, some sesquiterpenes, diterpenes, and carotenoids and phytol. The mevalonate pathway, operating in the cytosol, gives rise to triterpenes, sterols, and most sesquiterpenes.

C5 isoprenoid biosynthesis, non-mevalonate pathway (module M00096, partly present)
1) D-Glyceraldehyde 3-phosphate + Pyruvate <=> 1-Deoxy-D-xylulose 5-phosphate. Pyruvate + D-Glyceraldehyde 3-phosphate <=> 1-Deoxy-D-xylulose 5-phosphate + CO2 (R05636, EC 2.2.1.7). Catalysed by 1-deoxy-D-xylulose-5-phosphate synthase: dxs (PspMM1_07630).
2) 1-Deoxy-D-xylulose 5-phosphate => 2-C-Methyl-D-erythritol 4-phosphate. 2-C-Methyl-D-erythritol 4-phosphate + NADP+ <=> 1-Deoxy-D-xylulose 5-phosphate + NADPH + H+ (R05688, EC 1.1.1.267). Catalysed by 1-deoxy-D-xylulose-5-phosphate reductoisomerase: dxr (PspMM1_22020).
3) 2-C-Methyl-D-erythritol 4-phosphate => 4-(Cytidine 5'-diphospho)-2-C-methyl-D-erythritol. 2-C-Methyl-D-erythritol 4-phosphate + CTP <=> 4-(Cytidine 5'-diphospho)-2-C-methyl-D-erythritol + Diphosphate (R05633, EC 2.7.7.60). Catalysed by 2-C-methyl-D-erythritol 4-phosphate cytidylyltransferase: ispD (PspMM1_24620).
4) 4-(Cytidine 5'-diphospho)-2-C-methyl-D-erythritol => 2-Phospho-4-(cytidine 5'-diphospho)-2-C-methyl-D-erythritol. 4-(Cytidine 5'-diphospho)-2-C-methyl-D-erythritol + ATP <=> 2-Phospho-4-(cytidine 5'-diphospho)-2-C-methyl-D-erythritol + ADP (R05634, EC 2.7.1.148). Catalysed by 4-diphosphocytidyl-2-C-methyl-D-erythritol kinase: ispE (PspMM1_21570).
5) 2-Phospho-4-(cytidine 5'-diphospho)-2-C-methyl-D-erythritol => 2-C-Methyl-D-erythritol 2,4-cyclodiphosphate. 2-Phospho-4-(cytidine 5'-diphospho)-2-C-methyl-D-erythritol <=> 2-C-Methyl-D-erythritol 2,4-cyclodiphosphate + CMP (R05637, EC 4.6.1.12). Catalysed by 2-C-methyl-D-erythritol 2,4-cyclodiphosphate synthase: ispF (PspMM1_24610).
6) 2-C-Methyl-D-erythritol 2,4-cyclodiphosphate => 1-Hydroxy-2-methyl-2-butenyl 4-diphosphate. 2-C-Methyl-D-erythritol 2,4-cyclodiphosphate + 2 Reduced ferredoxin <=> 1-Hydroxy-2-methyl-2-butenyl 4-diphosphate + H2O + 2 Oxidized ferredoxin (R08689, EC 1.17.7.1). Catalysed by (E)-4-hydroxy-3-methylbut-2-enyl-diphosphate synthase: ispG (PspMM1_32910). Alternatively: 1-Hydroxy-2-methyl-2-butenyl 4-diphosphate + H2O + Oxidized flavodoxin <=> 2-C-Methyl-D-erythritol 2,4-cyclodiphosphate + Reduced flavodoxin (R10859, EC 1.17.7.3). Catalysed by (E)-4-hydroxy-3-methylbut-2-enyl-diphosphate synthase: ispG.
7) 1-Hydroxy-2-methyl-2-butenyl 4-diphosphate => Isopentenyl diphosphate. 1-Hydroxy-2-methyl-2-butenyl 4-diphosphate + 2 Reduced ferredoxin + 2 H+ <=> Isopentenyl diphosphate + 2 Oxidized ferredoxin + H2O (R05884, EC 1.17.7.4). Catalysed by 4-hydroxy-3-methylbut-2-en-1-yl diphosphate reductase: ispH (PspMM1_22720).
8) Isopentenyl diphosphate <=> Dimethylallyl diphosphate. Reaction R01123. No gene is listed for this step.

C10-C20 isoprenoid biosynthesis, bacteria (module M00364, partly present)
1) Dimethylallyl diphosphate + Isopentenyl diphosphate => Geranyl diphosphate. Dimethylallyl diphosphate + Isopentenyl diphosphate <=> Diphosphate + Geranyl diphosphate (R01658, EC 2.5.1.1). Catalysed by farnesyl diphosphate synthase: PspMM1_07640.
2) Geranyl diphosphate + Isopentenyl diphosphate => trans,trans-Farnesyl diphosphate. Geranyl diphosphate + Isopentenyl diphosphate <=> Diphosphate + trans,trans-Farnesyl diphosphate (R02003, EC 2.5.1.10). Catalysed by farnesyl diphosphate synthase: PspMM1_07640.
3) trans,trans-Farnesyl diphosphate + Isopentenyl diphosphate => Geranylgeranyl diphosphate. Reaction R02061. No gene is listed for this step.

Further reactions
- Acetyl-CoA <=> Acetoacetyl-CoA. 2 Acetyl-CoA <=> CoA + Acetoacetyl-CoA (R00238, EC 2.3.1.9). Catalysed by acetyl-CoA C-acetyltransferase: ivdA (PspMM1_15480).
- trans-Anhydromevalonate 5-phosphate => Isopentenyl phosphate. trans-Anhydromevalonate 5-phosphate <=> Isopentenyl phosphate + CO2 (R12895, EC 4.1.1.126). Catalysed by flavin prenyltransferase: ubiX (PspMM1_08090).
- 1-Hydroxy-2-methyl-2-butenyl 4-diphosphate => Dimethylallyl diphosphate. Dimethylallyl diphosphate + 2 Oxidized ferredoxin + H2O <=> 1-Hydroxy-2-methyl-2-butenyl 4-diphosphate + 2 Reduced ferredoxin + 2 H+ (R08210, EC 1.17.7.4). Catalysed by 4-hydroxy-3-methylbut-2-en-1-yl diphosphate reductase: ispH.
- trans,trans-Farnesyl diphosphate => di-trans,poly-cis-Undecaprenyl diphosphate. trans,trans-Farnesyl diphosphate + 8 Isopentenyl diphosphate <=> di-trans,poly-cis-Undecaprenyl diphosphate + 8 Diphosphate (R06447, EC 2.5.1.31). Catalysed by undecaprenyl diphosphate synthase: uppS (PspMM1_22040).
- trans,trans-Farnesyl diphosphate => all-trans-Octaprenyl diphosphate. trans,trans-Farnesyl diphosphate + 5 Isopentenyl diphosphate <=> all-trans-Octaprenyl diphosphate + 5 Diphosphate (R09248, EC 2.5.1.90). Catalysed by octaprenyl-diphosphate synthase: PspMM1_27990.
